TCA cycle in an organism or community that the file does not name
Subsystem of SRR9205770.asm1 (Gibbons-Lab/2021_microbiome_course_data), a genome-scale metabolic model of an organism or community that the file does not name. It holds 5 reactions and 9 genes.
The model file names no subsystems; reactions are grouped by the subsystem or pathway that their identifiers have in BiGG, VMH, KEGG or MetaCyc, so a group may be only a fragment of its pathway.

reaction | equation | compartment | EC | gene rule | PMID
FRD5 | Fumarate + Menaquinol 6 => Menaquinone 6 + Succinate | cytosol | 1.3.99.1 | - | -
2-oxoglutarate synthase (rev) | 2-Oxoglutarate + CoA + Oxidized ferredoxin => H+ + CO2 + Reduced ferredoxin + Succinyl-CoA | cytosol | 1.2.7.3 | k141_41_26 and k141_41_27 | -
Pyruvate carboxylase | ATP + Bicarbonate + Pyruvate => ADP + H+ + Oxaloacetate + Phosphate | cytosol | 6.4.1.1 | k141_36_68 or k141_56_27 or k141_56_28 or k141_63_27 or (k141_56_28 and k141_63_27) | -
Pyruvate dehydrogenase (dihydrolipoamide dehydrogenase) reversible | Dihydrolipoamide + NAD+ => H+ + Lipoamide + NADH | cytosol | 1.8.1.4 | k141_104_12 or k141_114_50 or k141_67_151 | -
Oxoglutarate dehydrogenase (lipoamide) | 2-Oxoglutarate + H+ + Lipoamide <=> CO2 + S Succinyldihydrolipoamide | cytosol | 1.2.4.2 | - | -